One subsystem of SRR9206197.asm1 (Gibbons-Lab/2021_microbiome_course_data), a genome-scale metabolic model of an organism or community that the file does not name: 29 reactions and 2 genes.
The model file names no subsystems; reactions are grouped by the subsystem or pathway that their identifiers have in BiGG, VMH, KEGG or MetaCyc, so a group may be only a fragment of its pathway.

1. MNXR19104
   Chsterol c + NAD+ → Cholest-4-en-3-one + H+ + NADH  (cytosol)
   Genes: k141_92_25

2. MNXR19061
   Cholest-4-en-3-one + NADH + O2 → H+ + H2O + 26-Hydroxycholest-4-en-3-one + NAD+  (cytosol)

3. CYP2
   26-Hydroxycholest-4-en-3-one + NAD+ → H+ + NADH + 26-Oxocholest-4-en-3-one  (cytosol)

4. CYP3
   H+ + NADH + O2 + 26-Oxocholest-4-en-3-one → 26-Carboxycholest-4-en-3-one + H2O + NAD+  (cytosol)

5. MNXR86378
   ATP + 26-Carboxycholest-4-en-3-one + CoA + 3 H+ → ADP + CoA-cholest-4-en-3-one C8 side chain + Phosphate  (cytosol)

6. MNXR87732
   CoA-cholest-4-en-3-one C8 side chain + FAD → CoA-24-ene-cholest-4-en-3-one C8 side chain + FADH2  (cytosol)

7. ECHA191
   CoA-24-ene-cholest-4-en-3-one C8 side chain + H2O ⇌ CoA-24-hydroxy-cholest-4-en-3-one C8 side chain  (cytosol)

8. FADB2
   CoA-24-hydroxy-cholest-4-en-3-one C8 side chain + NAD+ → H+ + NADH + CoA-24-one-cholest-4-en-3-one C8 side chain  (cytosol)

9. MNXR76950
   CoA + CoA-24-one-cholest-4-en-3-one C8 side chain → CoA-cholest-4-en-3-one C5 side chain + Propanoyl-CoA  (cytosol)

10. MNXR87732
   CoA-cholest-4-en-3-one C5 side chain + FAD → CoA-22-ene-cholest-4-en-3-one C5 side chain + FADH2  (cytosol)

11. ECHA192
   CoA-22-ene-cholest-4-en-3-one C5 side chain + H2O ⇌ CoA-22-hydroxy-cholest-4-en-3-one C5 side chain  (cytosol)

12. FADB3
   CoA-22-hydroxy-cholest-4-en-3-one C5 side chain + NAD+ → H+ + NADH + CoA-22-one-cholest-4-en-3-one C5 side chain  (cytosol)

13. MNXR22325
   CoA + CoA-22-one-cholest-4-en-3-one C5 side chain → Acetyl-CoA + CoA-cholest-4-en-3-one C3 side chain  (cytosol)

14. MNXR87738
   CoA-cholest-4-en-3-one C3 side chain + FAD + H+ → CoA-20-ene-cholest-4-en-3-one C5 side chain + FADH2  (cytosol)

15. ECHA193
   CoA-20-ene-cholest-4-en-3-one C5 side chain + H2O ⇌ CoA-20-hydroxy-cholest-4-en-3-one C5 side chain  (cytosol)

16. MNXR76960
   CoA-20-hydroxy-cholest-4-en-3-one C5 side chain → Androst-4-ene-3,17-dione + 4 H+ + Propanoyl-CoA  (cytosol)

17. MNXR85993
   Androst-4-ene-3,17-dione + NAD+ → Androsta-1,4-diene-3,17-dione + H+ + NADH  (cytosol)

18. R09860
   Androsta-1,4-diene-3,17-dione + H+ + NADH + O2 → 9alpha-Hydroxyandrosta-1,4-diene-3,17-dione + H2O + NAD+  (cytosol)

19. MNXR19078
   9alpha-Hydroxyandrosta-1,4-diene-3,17-dione → Secophenol  (cytosol)

20. MNXR75761
   Secophenol + Reduced FMN + O2 → 3,4-Dihydroxy-9,10-secoandrosta-1,3,5(10)-triene-9,17-dione + FMN C17H19N4O9P + H2O  (cytosol)

21. R04597
   3,4-Dihydroxy-9,10-secoandrosta-1,3,5(10)-triene-9,17-dione + O2 → 9,10-disecoandrosta-1(10),2-dien-4-oate  (cytosol)

22. MNXR76953
   9,10-disecoandrosta-1(10),2-dien-4-oate + H2O → (2Z,4Z)-2-Hydroxyhexa-2,4-dienoic acid + 3-[(3aS,4S,7aS)-7a-Methyl-1,5-dioxo-octahydro-1H-inden-4-yl]propanoic acid  (cytosol)

23. R09960
   H2O + (2Z,4Z)-2-Hydroxyhexa-2,4-dienoic acid → 4-Hydroxy-2-oxohexanoic acid + H+  (cytosol)

24. MNXR22341
   ATP + CoA + 3 H+ + 3-[(3aS,4S,7aS)-7a-Methyl-1,5-dioxo-octahydro-1H-inden-4-yl]propanoic acid → AMP + 3-[(3aS,4S,7aS)-7a-Methyl-1,5-dioxo-octahydro-1H-inden-4-yl]propanoyl-CoA; + Diphosphate  (cytosol)
   Genes: k141_100_123

25. HIPB
   H+ + 3-[(3aS,4S,7aS)-7a-Methyl-1,5-dioxo-octahydro-1H-inden-4-yl]propanoyl-CoA; + NADH → 5-hydroxy-3-[(3aS,4S,5R,7aS)-7a-methyl-1,5-dioxo-octahydro-1H-inden-4-yl]propanoyl-CoA + NAD+  (cytosol)

26. MNXR87739
   5-hydroxy-3-[(3aS,4S,5R,7aS)-7a-methyl-1,5-dioxo-octahydro-1H-inden-4-yl]propanoyl-CoA + FAD → FADH2 + (2E)-3-[(3aS,4S,5R,7aS)-5-hydroxy-7a-methyl-1-oxo-octahydro-1H-inden-4-yl]prop-2-enoyl-CoA  (cytosol)

27. MNXR84970
   H2O + (2E)-3-[(3aS,4S,5R,7aS)-5-hydroxy-7a-methyl-1-oxo-octahydro-1H-inden-4-yl]prop-2-enoyl-CoA → 3-[(3aS,4S,5R,7aS)-5-hydroxy-7a-methyl-1-oxo-octahydro-1H-inden-4-yl]-3-hydroxypropanoyl-CoA  (cytosol)

28. MNXR22345
   3-[(3aS,4S,5R,7aS)-5-hydroxy-7a-methyl-1-oxo-octahydro-1H-inden-4-yl]-3-hydroxypropanoyl-CoA + NAD+ → H+ + 3-[(3aS,4S,5R,7aS)-5-hydroxy-7a-methyl-1-oxo-octahydro-1H-inden-4-yl]-3-oxopropanoyl-CoA + NADH  (cytosol)

29. HIAA
   H2O + 3-[(3aS,4S,5R,7aS)-5-hydroxy-7a-methyl-1-oxo-octahydro-1H-inden-4-yl]-3-oxopropanoyl-CoA → Acetyl-CoA + 3-[(3aS,4S,5R,7aS)-5-hydroxy-7a-methyl-1-oxo-octahydro-1H-indene-4-carboxylate  (cytosol)

Genes: k141_92_25, k141_100_123

Subsystem: Cholesterol degradation